AGORA2 Bacillus cereus BAG1X1 1: Urea cycle
Organism: Bacillus cereus BAG1X1 1
10 reactions and 22 genes.

- Acetyl-CoA + L-glutamate -> N-acetyl-L-glutamate(2-) + CoA + H+ in the cytosol. N-acetylglutamate synthase (EC 2.3.1.1), encoded by 1053170.3.1422_19_1.peg or 1053170.3.1422_19_1.peg. MetaNetX MNXR30582.
- N(2)-acetyl-L-ornithine + H2O <-> Acetate + Ornithine in the cytosol. Acetylornithine deacetylase, reversible (EC 3.5.1.14, 3.5.1.16), encoded by 1053170.3.1424_8.peg or 1053170.3.5994_14.peg. MetaNetX MNXR30607.
- L-arginine + Glycine <-> guanidinoacetic acid + Ornithine in the cytosol. Glycine Amidinotransferase, Cytosolic (EC 2.1.4.1), encoded by ICC_RS11040 or ICC_RS27765 or WP_000667688.1. MetaNetX MNXR100312.
- Carbamoyl phosphate + Ornithine <-> L-citrulline + H+ + phosphate in the cytosol. ornithine carbamoyltransferase (EC 2.1.3.3), encoded by 1053170.3.1425_21.peg or 1053170.3.5944_21.peg. MetaNetX MNXR51003.
- L-citrulline + H2O + 2 H+ -> CO2 + Ammonium + Ornithine in the cytosol. L Citrulline N5 carbamoyldihydrolase, encoded by WP_016081667.1 or ICC_RS24045 or WP_016082618.1 or WP_016082862.1 or ICC_RS22415 or ICC_RS15665.
- H+ + Ornithine -> CO2 + Putrescine in the cytosol. Ornithine Decarboxylase (EC 4.1.1.17), encoded by WP_016082323.1 or ICC_RS20385. Rhea 22967; KEGG R00670; MetaNetX MNXR102209.
- S-Adenosylmethioninamine + Putrescine -> 5-Methylthioadenosine + H+ + Spermidine in the cytosol. Spermidine Synthase (EC 2.5.1.16), encoded by ICC_RS01835 or ICC_RS01020 or WP_000424696.1. KEGG R01920; MetaNetX MNXR95860.
- 2-acetamido-5-oxopentanoate + NADP+ + phosphate <-> N-acetyl-L-gamma-glutamyl phosphate(3-) + H+ + NADPH in the cytosol. N-acetyl-g-glutamyl-phosphate reductase (EC 1.2.1.38), encoded by 1053170.3.1423_5.peg. MetaNetX MNXR571.
- L-arginine + H2O -> Ornithine + Urea in the cytosol. Arginase (EC 3.5.3.1), encoded by WP_016084012.1 or ICC_RS31090. Rhea 20572; KEGG R00551; MetaNetX MNXR95945.
- L-Glutamate 5-semialdehyde -> 1-Pyrroline-5-carboxylate + H2O + H+ in the cytosol. L-Glutamate 5-Semialdehyde Dehydratase (Spontaneous), no gene assigned. Rhea 28237; KEGG R03314; MetaNetX MNXR99897.

Genes: 1053170.3.1422_19_1.peg, 1053170.3.1424_8.peg, 1053170.3.5994_14.peg, 1053170.3.1423_5.peg, WP_016084012.1, ICC_RS31090, WP_016081667.1, ICC_RS24045, WP_016082618.1, WP_016082862.1, ICC_RS22415, ICC_RS15665, ICC_RS11040, ICC_RS27765, WP_000667688.1, 1053170.3.1425_21.peg, 1053170.3.5944_21.peg, WP_016082323.1, ICC_RS20385, ICC_RS01835, ICC_RS01020, WP_000424696.1